A KEGG organism pathway
Organism: Burkholderia pseudomallei 1026b (Prokaryotes > Bacteria > Betaproteobacteria > Burkholderia)
Genes are placed on KEGG's reference pathway by orthology. The organism may not use every step.
Only part of this genome's gene assignments is listed here.

Reactions:
  Propenoyl-CoA <=> 3-Hydroxypropionyl-CoA. 3-Hydroxypropionyl-CoA <=> Propenoyl-CoA + H2O (R03045, EC 4.2.1.17). Catalysed by enoyl-CoA hydratase: paaF (BP1026B_I0261); 3-hydroxyacyl-CoA dehydrogenase / enoyl-CoA hydratase / 3-hydroxybutyryl-CoA epimerase: BP1026B_I0065.
  3-Oxopropanoate => Acetyl-CoA. 3-Oxopropanoate + CoA + NAD+ <=> Acetyl-CoA + CO2 + NADH + H+ (R00705, EC 1.2.1.18, 1.2.1.27). Catalysed by malonate-semialdehyde dehydrogenase (acetylating) / methylmalonate-semialdehyde dehydrogenase: msdA (BP1026B_I3711), mmsA (BP1026B_II0682), BP1026B_II0816.
  3-Oxopropanoate => Acetyl-CoA. 3-Oxopropanoate + CoA + NADP+ <=> Acetyl-CoA + CO2 + NADPH + H+ (R00706, EC 1.2.1.18). Catalysed by malonate-semialdehyde dehydrogenase (acetylating) / methylmalonate-semialdehyde dehydrogenase: msdA, mmsA, BP1026B_II0816.
  3-Oxopropanoate <=> beta-Alanine. L-Alanine + 3-Oxopropanoate <=> Pyruvate + beta-Alanine (R00907, EC 2.6.1.18). Catalysed by beta-alanine--pyruvate transaminase: BP1026B_I0669, BP1026B_II0815.
  beta-Alanine <=> 3-Oxopropanoate. beta-Alanine + 2-Oxoglutarate <=> 3-Oxopropanoate + L-Glutamate (R00908, EC 2.6.1.19). Catalysed by 4-aminobutyrate aminotransferase: gabT (BP1026B_II0308).
  beta-Alanine => Pantothenate. ATP + (R)-Pantoate + beta-Alanine <=> AMP + Diphosphate + Pantothenate (R02473, EC 6.3.2.1). Catalysed by pantoate--beta-alanine ligase: panC (BP1026B_I2547).
  L-Aspartate => beta-Alanine. L-Aspartate <=> beta-Alanine + CO2 (R00489, EC 4.1.1.11). Catalysed by aspartate 1-decarboxylase: panD (BP1026B_I2548).
  3-Ureidopropionate <=> beta-Alanine. 3-Ureidopropionate + H2O <=> beta-Alanine + CO2 + Ammonia (R00905, EC 3.5.1.6). Catalysed by beta-ureidopropionase / N-carbamoyl-L-amino-acid hydrolase: BP1026B_I1631, BP1026B_I2459.
  3-Aminopropanal => beta-Alanine. 3-Aminopropanal + NAD+ + H2O <=> beta-Alanine + NADH + H+ (R00904, EC 1.2.1.3). Catalysed by aldehyde dehydrogenase (NAD+): BP1026B_I1487, BP1026B_I2519.
  4-Aminobutyraldehyde => 4-Aminobutanoate. 4-Aminobutyraldehyde + NAD+ + H2O <=> 4-Aminobutanoate + NADH + H+ (R02549, EC 1.2.1.19, 1.2.1.3). Catalysed by aldehyde dehydrogenase (NAD+): BP1026B_I1487, BP1026B_I2519; aminobutyraldehyde dehydrogenase: BP1026B_II0336.

This pathway is beta-Alanine metabolism - Burkholderia pseudomallei 1026b.
KEGG pathway bpz00410
Class: Metabolism > Metabolism of other amino acids
